AGORA2 Acinetobacter baumannii NIPH 201: NAD metabolism
Organism: Acinetobacter baumannii NIPH 201
19 reactions and 19 genes.

reaction | equation | compartment | EC | gene rule | PMID
ASPO1: L-aspartate oxidase | L-aspartate + Water + O2 → Hydrogen peroxide + Ammonium + Oxaloacetate | cytosol | 1.4.3.16 | F922_RS09035 | -
ASPO5: L-aspartate oxidase | L-aspartate + Fumarate → proton + Iminoaspartate + Succinate | cytosol | 1.4.3.16 | - | -
QULNS: quinolinate synthase | Dihydroxyacetone phosphate + Iminoaspartate → 2 Water + hydrogenphosphate + quinolinate(2-) | cytosol | 4.1.99.- | 1217630.3.3031.peg | -
NNDPR: Nicotinate-Nucleotide Diphosphorylase (Carboxylating) | 2 proton + 5-Phospho-alpha-D-ribose 1-diphosphate + quinolinate(2-) → Carbon dioxide + Nicotinate D-ribonucleotide + Diphosphate | cytosol | 2.4.2.19 | 1217630.3.3667.peg | -
NNATr: Nicotinate-Nucleotide Adenylyltransferase | ATP + proton + Nicotinate D-ribonucleotide → Deamino-NAD+ + Diphosphate | cytosol | 2.7.7.1, 2.7.7.18 | 1217630.3.874_6.peg | -
NADS1: NAD synthase (nh3) | ATP + Deamino-NAD+ + Ammonium → AMP + proton + Nicotinamide adenine dinucleotide + Diphosphate | cytosol | 6.3.1.5, 6.3.5.1 | 1217630.3.2855.peg | -
NADS2: NAD Synthase (Glutamine-Hydrolysing) | ATP + Deamino-NAD+ + L-glutamine + Water → AMP + L-glutamate + proton + Nicotinamide adenine dinucleotide + Diphosphate | cytosol | 6.3.5.1 | F922_RS18540 | -
NNDMBRT: Nicotinate-nucleotide dimethylbenzimidazole phosphoribosyltransferase | 5,6-Dimethylbenzimidazole + Nicotinate D-ribonucleotide → N1-(5-Phospho-alpha-D-ribosyl)-5,6-dimethylbenzimidazole + proton + Nicotinate | cytosol | 2.4.2.21 | F922_RS14025 | -
NAPRT: NAPRTase | proton + Nicotinate + 5-Phospho-alpha-D-ribose 1-diphosphate → Nicotinate D-ribonucleotide + Diphosphate | cytosol | 2.4.2.11 | F922_RS05050 | -
NT5C: Nicotinate D-Ribonucleotide Phosphohydrolase | Water + Nicotinate D-ribonucleotide → Nicotinate D-ribonucleoside + hydrogenphosphate | cytosol | 3.1.3.-, 3.1.3.5 | F922_RS13485 | -
NP1_r: nucleotide phosphatase | proton + Nicotinate + alpha-D-Ribose 1-phosphate ⇌ Nicotinate D-ribonucleoside + hydrogenphosphate | cytosol | 2.4.2.1 | F922_RS04890 | -
ASPO6: L-aspartate oxidase | L-aspartate + O2 → Hydrogen peroxide + proton + Iminoaspartate | cytosol | 1.4.3.16 | 1217630.3.894.peg | -
NADK: NAD Kinase | ATP + Nicotinamide adenine dinucleotide → ADP + proton + Nicotinamide adenine dinucleotide phosphate | cytosol | 2.7.1.23 | F922_RS10245 | -
NADK2: NAD kinase (dTTP) | dTTP + Nicotinamide adenine dinucleotide → dTDP + proton + Nicotinamide adenine dinucleotide phosphate | cytosol | 2.7.1.23 | F922_RS10245 | -
PNP: Purine-Nucleoside Phosphorylase | hydrogenphosphate + N-Ribosylnicotinamide ⇌ proton + Nicotinamide + alpha-D-Ribose 1-phosphate | cytosol | 2.4.2.-, 2.4.2.1 | F922_RS04890 | -
NMNS: Nicotinamide Ribotide (NMN) Synthetase | proton + Nicotinamide + 5-Phospho-alpha-D-ribose 1-diphosphate → NMN + Diphosphate | cytosol | 2.4.2.12 | F922_RS13240 | -
NMNAT: nicotinamide-nucleotide adenylyltransferase | ATP + proton + NMN → Nicotinamide adenine dinucleotide + Diphosphate | cytosol | 2.7.7.1, 2.7.7.18 | F922_RS08940 | -
NNAM: nicotinamidase | Water + Nicotinamide → Nicotinate + Ammonium | cytosol | 3.5.1.19 | F922_RS04875 | -
THD1: NAD(P) transhydrogenase (B-specific) | Nicotinamide adenine dinucleotide + Nicotinamide adenine dinucleotide phosphate - reduced ⇌ Nicotinamide adenine dinucleotide - reduced + Nicotinamide adenine dinucleotide phosphate | cytosol | 1.6.1.1 | F922_RS10020 or (F922_RS19885 or F922_RS19890) or F922_RS19880 | -

Genes: F922_RS09035, 1217630.3.894.peg, F922_RS10245, 1217630.3.2855.peg, F922_RS18540, F922_RS05050, F922_RS08940, F922_RS13240, F922_RS04875, 1217630.3.874_6.peg, F922_RS14025, 1217630.3.3667.peg, F922_RS04890, F922_RS13485, 1217630.3.3031.peg, F922_RS10020, F922_RS19885, F922_RS19890, F922_RS19880